De Novo Triacylglycerol Biosynthesis TG(18:0/14:0/20:4(5Z,8Z,11Z,14Z)) (SMP0152169)

Organism: Bos taurus
Category: Metabolite Pathway / Metabolic
Propagated by homology from SMP0018253

Reactions among these elements:
1. Dihydroxyacetone phosphate + NADH => Glycerol 3-phosphate + NAD; enzyme: Glycerol-3-phosphate dehydrogenase [NAD(+)], cytoplasmic (GPD1)
2. Stearoyl-CoA + Glycerol 3-phosphate => Coenzyme A + LysoPA(18:0/0:0); enzyme: Glycerol-3-phosphate acyltransferase (GNPAT), glycerol-3-phosphate acyltransferase
3. LysoPA(18:0/0:0) + Tetradecanoyl-CoA  => Coenzyme A + PA(18:0/14:0); enzyme: 1-Acyl-sn-glycerol-3-phosphate acyltransferase
4. PA(18:0/14:0) + Water => DG(18:0/14:0/0:0) + Phosphate; enzyme: Phosphatidate phosphatase
5. DG(18:0/14:0/0:0) + Arachidonyl-CoA => TG(18:0/14:0/20:4(5Z,8Z,11Z,14Z)) + Coenzyme A; enzyme: Diacylglycerol O-acyltransferase

Proteins:
Glycerol-3-phosphate dehydrogenase [NAD(+)], cytoplasmic (GPD1, Q5EA88)

Metabolites:
Arachidonyl-CoA; Coenzyme A; DG(18:0/14:0/0:0); Dihydroxyacetone phosphate; Glycerol 3-phosphate; Hydrogen Ion; LysoPA(18:0/0:0); NAD; NADH; PA(18:0/14:0); Phosphate; Stearoyl-CoA; Tetradecanoyl-CoA ; TG(18:0/14:0/20:4(5Z,8Z,11Z,14Z)); Water

Summary:
A triglyceride (TG, triacylglycerol, TAG, or triacylglyceride) is an ester derived from glycerol and three fatty acids. Triglycerides are the main constituents of body fat in humans and other animals, as well as vegetable fat. They are also present in the blood to enable the bidirectional transference of adipose fat and blood glucose from the liver, and are a major component of human skin oils. (Wikipedia) De novo biosynthesis of triglycerides is also known as the phosphatidic acid pathway, and it is mainly associated with the liver and adipose tissue. All membrane-localized enzymes are coloured dark green in the image. First, dihydroxyacetone phosphate (or glycerone phosphate) from glycolysis is used by the cytosolic enzyme glycerol-3-phosphate dehydrogenase [NAD(+)] to synthesize sn-glycerol 3-phosphate. Second, the mitochondrial outer membrane enzyme glycerol-3-phosphate acyltransferase esterifies an acyl-group to the sn-1 position of sn-glycerol 3-phosphate to form 1-acyl-sn-glycerol 3-phosphate (lysophosphatidic acid or LPA). The next three steps are localized to the endoplasmic reticulum membrane. The enzyme 1-acyl-sn-glycerol-3-phosphate acyltransferase converts LPA into phosphatidic acid (1,2-diacyl-sn-glycerol 3-phosphate) by esterifying an acyl-group to the sn-2 position of the glycerol backbone. Next, magnesium-dependent phosphatidate phosphatase catalyzes the conversion of phosphatidic acid into diacylglycerol. Last, the enzyme diacylglycerol O-acyltransferase synthesizes triacylglycerol from diacylglycerol and a fatty acyl-CoA.

References:
PMID 16305752, PMID 16276094, PMID 11860120, PMID 19393038, PMID 11827942, PMID 12077321